One subsystem of 283734.2283 (emmamglass/PATHGENN), a genome-scale metabolic model of Staphylococcus pseudintermedius: 12 reactions and 14 genes.
The model file names no subsystems; reactions are grouped by the subsystem or pathway that their identifiers have in BiGG, VMH, KEGG or MetaCyc, so a group may be only a fragment of its pathway.
Identifiers like bht:DIC78_13130 are KEGG genes, often of other species, which seem to stand in for this genome's matching genes.

1. 5-amino-6-(5-phosphoribitylamino)uracil phosphatase, EC 3.1.3.-, 3.1.3.104
   5-Amino-6--5-phosphoribitylaminouracil + H2O -> 4--1-D-Ribitylamino-5-aminouracil + Phosphate  (cytosol)
   Genes: bht:DIC78_13130 or sdt:SPSE_1864 or phc:BBI08_12110 or erm:EYR00_04730 or gli:GLN3_03230

2. 5-amino-6-(D-ribitylamino)uracil butanedionetransferase, EC 2.5.1.78
   4--1-D-Ribitylamino-5-aminouracil + 3-4-dihydroxy-2-butanone4-phosphate -> 2 H2O + Phosphate + H+ + 6-7-Dimethyl-8--1-D-ribityllumazine  (cytosol)
   Genes: ssd:SPSINT_1534

3. 6,7-Dimethyl-8-(1-D-ribityl)lumazine:6,7-dimethyl-8-(1-D-ribityl), EC 2.5.1.9
   2 6-7-Dimethyl-8--1-D-ribityllumazine + H+ -> Riboflavin + 4--1-D-Ribitylamino-5-aminouracil  (cytosol)
   Genes: ssd:SPSINT_1536

4. ATP:riboflavin 5'-phosphotransferase, EC 2.7.1.26
   Riboflavin + ATP <-> ADP + FMN  (cytosol)
   Genes: sbr:SY1_23010 or ssd:SPSINT_1001 or clo:HMPREF0868_0253

5. ATP:FMN adenylyltransferase, EC 2.7.7.2
   ATP + FMN -> PPi + FAD  (cytosol)
   Genes: sbr:SY1_23010 or ssd:SPSINT_1001 or clo:HMPREF0868_0253

6. Fmn Hydrolase, EC 3.1.3.-, 3.1.3.102, 3.1.3.2
   H2O + FMN -> Phosphate + H+ + Riboflavin  (cytosol)
   Genes: erm:EYR00_04730

7. 5-Amino-6-(5-Phosphoribitylamino)Uracil:Nadp+ 1'-Oxidoreductase, EC 1.1.1.193
   NADP + 5-Amino-6--5-phosphoribitylaminouracil <-> NADPH + H+ + 5-Amino-6--5-phosphoribosylaminouracil  (cytosol)
   Genes: ssd:SPSINT_1537

8. 3,4-Dihydroxy-2-butanone 4-phosphate synthase, EC 4.1.99.12
   D-Ribulose5-phosphate -> 3-4-dihydroxy-2-butanone4-phosphate + Formate + H+  (cytosol)
   Genes: ssd:SPSINT_1535

9. GTP 7,8-8,9-dihydrolase (diphosphate-forming), EC 3.5.4.25
   3 H2O + GTP -> PPi + Formate + 3 H+ + 2,5-Diamino-6-(5'-phosphoribosylamino)-4-pyrimidineone  (cytosol)
   Genes: ssd:SPSINT_1535 or arn:CGK93_10245

10. 2,5-Diamino-6-hydroxy-4-(5-phosphoribosylamino)-pyrimidine 2-aminohydrolase, EC 3.5.4.26
   2,5-Diamino-6-(5'-phosphoribosylamino)-4-pyrimidineone + H2O + H+ -> 5-Amino-6--5-phosphoribosylaminouracil + NH3  (cytosol)
   Genes: ssd:SPSINT_1537

11. 2,5-Diamino-6-(5-Phospho-D-Ribitylamino)Pyrimidin-4(3H)-One:Nad+ 1'-Oxidoreductase, EC 1.1.1.302
   NADH + H+ + 2,5-Diamino-6-(5'-phosphoribosylamino)-4-pyrimidineone <-> 2,5-diamino-6-ribitylamino-4(3H)-pyrimidinone 5'-phosphate + NAD  (cytosol)
   Genes: nbl:GJV52_09490

12. 2,5-Diamino-6-(5-Phospho-D-Ribitylamino)Pyrimidin-4(3H)-One:Nadp+ 1'-Oxidoreductase, EC 1.1.1.302
   NADPH + H+ + 2,5-Diamino-6-(5'-phosphoribosylamino)-4-pyrimidineone <-> NADP + 2,5-diamino-6-ribitylamino-4(3H)-pyrimidinone 5'-phosphate  (cytosol)
   Genes: nbl:GJV52_09490

Subsystem: Riboflavin metabolism